One subsystem of workspaceWorkingMsiModel25Aug (franciscozorrilla/Chalmers-iGEM2018), a genome-scale metabolic model of an organism or community that the file does not name: 29 reactions.

1. HMR_6426, EC 1.14.13.30
   m01330c + m02039c + m02555c + m02630c -> m00357c + m02040c + m02554c

2. HMR_6428, EC 1.14.13.30
   m00357c + m02555c + m02630c -> m00345c + m02039c + m02040c + m02554c

3. HMR_6432, EC 1.1.1.35, 1.3.3.6, 2.3.1.154, 2.3.1.16, 3.1.2.2, 4.2.1.17, 5.1.99.4, 6.2.1.-
   m00345c + m01371c + m01597c + 3 m02039c + m02040c + m02552c + m02630c -> m00287m + m01334c + m02041c + m02553c + m02759c + m02774c

4. HMR_6433, EC 1.1.1.35, 1.3.1.34, 1.3.3.6, 2.3.1.16, 3.1.2.2, 3.1.2.27, 4.2.1.17, 5.1.99.4, 5.3.3.8, 6.2.1.-
   m00287m + m01371c + m01597c + m02039c + m02040c + m02552c + m02630c -> m01226m + m01261c + m01334c + m02041c + m02553c + m02759c

5. HMR_6434
   m01226m + m01371c + m01597c + 3 m02039c + m02040c + m02552c + m02630c -> m01186m + m01334c + m02041c + m02553c + m02759c + m02774c

6. HMR_6435, EC 1.1.1.35, 1.3.1.34, 1.3.3.6, 2.3.1.16, 3.1.2.2, 3.1.2.27, 4.2.1.17, 5.1.99.4, 5.3.3.8, 6.2.1.-
   m01186m + m01371c + m01597c + 3 m02039c + m02040c + m02552c + m02630c -> m01096m + m01261c + m01334c + m02041c + m02553c + m02759c

7. HMR_6436, EC 1.1.1.35, 1.3.3.6, 2.3.1.154, 2.3.1.16, 3.1.2.2, 4.2.1.17, 5.1.99.4, 6.2.1.-
   m01096m + m01371c + m01597c + m02039c + m02040c + m02552c + m02630c -> m00766c + m01334c + m02041c + m02553c + m02759c + m02774c

8. HMR_6495, EC 2.4.1.17
   m00766c + m03109c -> m01321c + m03106c

9. HMR_6496, EC 3.2.1.31
   m01321c + m02040c -> m00766c + m01973c

10. HMR_6441, EC 1.14.13.30
   m01938c + m02039c + m02555c + m02630c -> m00361c + m02040c + m02554c

11. HMR_6443, EC 1.14.13.30
   m00361c + m02555c + m02630c -> m00347c + m02039c + m02040c + m02554c

12. HMR_6447
   m00347c + m01371c + m01597c + 3 m02039c + m02040c + m02552c + m02630c -> m00289m + m01334c + m02041c + m02553c + m02759c + m02774c

13. HMR_6448, EC 1.1.1.35, 1.3.1.34, 1.3.3.6, 2.3.1.16, 3.1.2.2, 3.1.2.27, 4.2.1.17, 5.1.99.4, 5.3.3.8, 6.2.1.-
   m00289m + m01371c + m01597c + m02039c + m02040c + m02552c + m02630c -> m01228m + m01261c + m01334c + m02041c + m02553c + m02759c

14. HMR_6450, EC 1.1.1.35, 1.3.3.6, 2.3.1.154, 2.3.1.16, 3.1.2.2, 4.2.1.17, 5.1.99.4, 6.2.1.-
   m01228m + m01371c + m01597c + 3 m02039c + m02040c + m02552c + m02630c -> m01188m + m01334c + m02041c + m02553c + m02759c + m02774c

15. HMR_6451, EC 1.1.1.35, 1.3.1.34, 1.3.3.6, 2.3.1.16, 3.1.2.2, 3.1.2.27, 4.2.1.17, 5.1.99.4, 5.3.3.8, 6.2.1.-
   m01188m + m01371c + m01597c + 3 m02039c + m02040c + m02552c + m02630c -> m01097m + m01261c + m01334c + m02041c + m02553c + m02759c

16. HMR_6453, EC 1.1.1.35, 1.3.3.6, 2.3.1.154, 2.3.1.16, 3.1.2.2, 4.2.1.17, 5.1.99.4, 6.2.1.-
   m01097m + m01371c + m01597c + m02039c + m02040c + m02552c + m02630c -> m01334c + m01923c + m02041c + m02553c + m02759c + m02774c

17. HMR_6490, EC 2.4.1.17
   m01923c + m03109c -> m01924c + m03106c

18. HMR_6492, EC 3.2.1.31
   m01924c + m02040c -> m01923c + m01973c

19. HMR_6464, EC 1.14.13.30
   m01935c + m02039c + m02555c + m02630c -> m00360c + m02040c + m02554c

20. HMR_6466, EC 1.14.13.30
   m00360c + m02555c + m02630c -> m00346c + m02039c + m02040c + m02554c

21. HMR_6470
   m00346c + m01371c + m01597c + m02039c + m02040c + m02552c + m02630c -> m00288m + m01334c + m02041c + m02553c + m02759c + m02774c

22. HMR_6471, EC 1.1.1.35, 1.3.3.6, 2.3.1.154, 2.3.1.16, 3.1.2.2, 4.2.1.17, 5.1.99.4, 6.2.1.-
   m00288m + m01371c + m01597c + m02039c + m02040c + m02552c + m02630c -> m01227m + m01261c + m01334c + m02041c + m02553c + m02759c

23. HMR_6472, EC 1.1.1.35, 1.3.3.6, 2.3.1.154, 2.3.1.16, 3.1.2.2, 4.2.1.17, 5.1.99.4, 6.2.1.-
   m01227m + m01371c + m01597c + m02039c + m02040c + m02552c + m02630c -> m01187m + m01334c + m02041c + m02553c + m02759c + m02774c

24. HMR_6473, EC 1.1.1.35, 1.3.3.6, 2.3.1.154, 2.3.1.16, 3.1.2.2, 4.2.1.17, 5.1.99.4, 6.2.1.-
   m01187m + m01371c + m01597c + m02039c + m02040c + m02552c + m02630c -> m01097m + m01261c + m01334c + m02041c + m02553c + m02759c

25. HMR_6476, EC 1.14.13.30
   m01327c + m02039c + m02555c + m02630c -> m00356c + m02040c + m02554c

26. HMR_6478, EC 1.14.13.30
   m00356c + m02555c + m02630c -> m00344c + m02039c + m02040c + m02554c

27. HMR_6482
   m00344c + m01371c + m01597c + m02039c + m02040c + m02552c + m02630c -> m00286m + m01334c + m02041c + m02553c + m02759c + m02774c

28. HMR_6484, EC 1.1.1.35, 1.3.3.6, 2.3.1.154, 2.3.1.16, 3.1.2.2, 4.2.1.17, 5.1.99.4, 6.2.1.-
   m00286m + m01371c + m01597c + m02039c + m02040c + m02552c + m02630c -> m01225m + m01261c + m01334c + m02041c + m02553c + m02759c

29. HMR_6486, EC 1.1.1.35, 1.3.3.6, 2.3.1.154, 2.3.1.16, 3.1.2.2, 4.2.1.17, 5.1.99.4, 6.2.1.-
   m01225m + m01371c + m01597c + m02039c + m02040c + m02552c + m02630c -> m01185m + m01334c + m02041c + m02553c + m02759c + m02774c

Subsystem: Vitamin E metabolism